Sulfur cycle - Tessaracoccus aquimaris
KEGG pathway tes01320
Organism: Tessaracoccus aquimaris (Prokaryotes > Bacteria > Actinomycetota > Tessaracoccus)
The steps and any description are KEGG's general ones. This genome's genes are matched to them by orthology.
Class: Pathway map

Reactions
* Sulfate => Adenylyl sulfate. ATP + Sulfate <=> Diphosphate + Adenylyl sulfate (R00529, EC 2.7.7.4). Catalysed by sulfate adenylyltransferase subunit 1: BW730_00495; sulfate adenylyltransferase subunit 2: BW730_00490.
* Hydrogen sulfide => L-Cysteine. O-Acetyl-L-serine + Hydrogen sulfide <=> L-Cysteine + Acetate (R00897, EC 2.5.1.47). Catalysed by cysteine synthase: BW730_09920.

Other genes on the map
* BW730_00480: sulfite reductase [K00392; EC 1.8.7.1]

Modules complete in this genome
* Cysteine biosynthesis, serine => cysteine (M00021)
